KBase model GCF_000010285.1: Transport
Organism: Kocuria rhizophila DC2201
56 reactions and 38 genes.
The model file names no subsystems; reactions are grouped by the subsystem or pathway that their identifiers have in BiGG, VMH, KEGG or MetaCyc, so a group may be only a fragment of its pathway.

- H2O [cytosol] + ATP [cytosol] + L-methionine R-oxide [extracellular space] => ADP [cytosol] + Phosphate [cytosol] + H+ [cytosol] + L-methionine R-oxide [cytosol]. L-methionine R-oxide transport via ABC system, encoded by KRH_RS07950 and KRH_RS07940.
- H2O [cytosol] + ATP [cytosol] + Pb [cytosol] => ADP [cytosol] + Phosphate [cytosol] + H+ [cytosol] + Pb [extracellular space]. Lead (Pb+2) ABC transporter, encoded by KRH_RS03545 and KRH_RS00555.
- Glycine [extracellular space] + H+ [extracellular space] <=> Glycine [cytosol] + H+ [cytosol]. glycine transport in/out via proton symport (EC 2.A.3.1.-), encoded by KRH_RS01955.
- H2O [cytosol] + ATP [cytosol] + L-alanylglycine [extracellular space] => ADP [cytosol] + Phosphate [cytosol] + H+ [cytosol] + L-alanylglycine [cytosol]. oligopeptide-transporting ATPase (EC 3.6.3.23, 3.A.1.5.-), encoded by KRH_RS03895 or (KRH_RS04915 and KRH_RS10390) or KRH_RS03885.
- H2O [cytosol] + ATP [cytosol] + ala-L-Thr-L [extracellular space] => ADP [cytosol] + Phosphate [cytosol] + H+ [cytosol] + ala-L-Thr-L [cytosol]. Dipeptide transport via ABC system (ala-thr) (EC 3.A.1.5.-), encoded by KRH_RS03895 or (KRH_RS04915 and KRH_RS10390) or KRH_RS03885.
- PPi [cytosol] + H+ [cytosol] => PPi [extracellular space] + H+ [extracellular space]. phosphate ABC transporter permease protein, encoded by KRH_RS11385 and KRH_RS09420.
- H2O [cytosol] + ATP [cytosol] + ala-L-glu-L [extracellular space] => ADP [cytosol] + Phosphate [cytosol] + H+ [cytosol] + ala-L-glu-L [cytosol]. Dipeptide transport via ABC system (ala-glu) (EC 3.A.1.5.-), encoded by KRH_RS03895 or (KRH_RS04915 and KRH_RS10390) or KRH_RS03885.
- Phosphoenolpyruvate [cytosol] + Salicin [extracellular space] <=> Pyruvate [cytosol] + Salicin-6P [cytosol]. salicin transport via PEP:Pyr PTS, encoded by KRH_RS09090.
- H+ [extracellular space] + Glycerol-3-phosphate [extracellular space] <=> H+ [cytosol] + Glycerol-3-phosphate [cytosol]. glycerol-3-phosphate transport in via proton symport, encoded by KRH_RS10030.
- H2O [cytosol] + ATP [cytosol] + Cys-Gly [extracellular space] => ADP [cytosol] + Phosphate [cytosol] + H+ [cytosol] + Cys-Gly [cytosol]. oligopeptide-transporting ATPase (EC 3.6.3.23, 3.A.1.5.-), encoded by KRH_RS03895 or (KRH_RS04915 and KRH_RS10390) or KRH_RS03885.
- NH3 [extracellular space] <=> NH3 [cytosol]. Ammonia transport via diffusion, encoded by KRH_RS05135.
- H2O [cytosol] + ATP [cytosol] + Ni2+ [extracellular space] => ADP [cytosol] + Phosphate [cytosol] + H+ [cytosol] + Ni2+ [cytosol]. nickel transport via ABC system (EC 3.6.3.24, 7.2.2.i), encoded by KRH_RS10715.
- H2O [cytosol] + ATP [cytosol] + Gly-Met [extracellular space] => ADP [cytosol] + Phosphate [cytosol] + H+ [cytosol] + Gly-Met [cytosol]. oligopeptide-transporting ATPase (EC 3.6.3.23, 3.A.1.5.-), encoded by KRH_RS03895 or (KRH_RS04915 and KRH_RS10390) or KRH_RS03885.
- H+ [extracellular space] + GABA [extracellular space] <=> H+ [cytosol] + GABA [cytosol]. Proline-specific permease, encoded by KRH_RS09650.
- 0.5 O2 [cytosol] + 2.5 H+ [cytosol] + Ubiquinol-8 [cytosol] => H2O [cytosol] + 2.5 H+ [extracellular space] + Ubiquinone-8 [cytosol]. cytochrome oxidase bo3 (ubiquinol-8: 2.5 protons), encoded by (KRH_RS01255 and KRH_RS03635 and KRH_RS08810) or (KRH_RS06280 and KRH_RS06285).
- H2O [cytosol] + ATP [cytosol] + ala-L-asp-L [extracellular space] => ADP [cytosol] + Phosphate [cytosol] + H+ [cytosol] + ala-L-asp-L [cytosol]. oligopeptide-transporting ATPase (EC 3.6.3.23, 3.A.1.5.-), encoded by KRH_RS03895 or (KRH_RS04915 and KRH_RS10390) or KRH_RS03885.
- H2O [cytosol] + ATP [cytosol] + Gly-Phe [extracellular space] => ADP [cytosol] + Phosphate [cytosol] + H+ [cytosol] + Gly-Phe [cytosol]. Gly-Phe ABC transporters (EC 3.A.1.5.-), encoded by KRH_RS03895 or (KRH_RS04915 and KRH_RS10390) or KRH_RS03885.
- H+ [extracellular space] + D-Serine [extracellular space] <=> H+ [cytosol] + D-Serine [cytosol]. D-serine transport via proton symport (EC 2.A.3.1.-), encoded by KRH_RS01955.
- L-Serine [extracellular space] + H+ [extracellular space] <=> L-Serine [cytosol] + H+ [cytosol]. SERt2 (EC 2.A.42.-.-), encoded by KRH_RS01955 or KRH_RS11290.
- H2O [cytosol] + ATP [cytosol] + Gly-Cys [extracellular space] => ADP [cytosol] + Phosphate [cytosol] + H+ [cytosol] + Gly-Cys [cytosol]. Gly-Cys ABC transporters (EC 3.A.1.5.-), encoded by KRH_RS03895 or (KRH_RS04915 and KRH_RS10390) or KRH_RS03885.
- H2O [cytosol] + ATP [cytosol] + Gly-Gln [extracellular space] => ADP [cytosol] + Phosphate [cytosol] + H+ [cytosol] + Gly-Gln [cytosol]. oligopeptide-transporting ATPase (EC 3.6.3.23, 3.A.1.5.-), encoded by KRH_RS03895 or (KRH_RS04915 and KRH_RS10390) or KRH_RS03885.
- H+ [extracellular space] + D-Alanine [extracellular space] <=> H+ [cytosol] + D-Alanine [cytosol]. D-alanine transport via proton symport (EC 2.A.3.1.-), encoded by KRH_RS01955 or KRH_RS01955.
- L-Malate [extracellular space] + Na+ [extracellular space] <=> L-Malate [cytosol] + Na+ [cytosol]. Na+/malate symporter, encoded by KRH_RS03620.
- H+ [extracellular space] + L-Malate [extracellular space] <=> H+ [cytosol] + L-Malate [cytosol]. Maltose permease MAL31 (EC 2.A.56.-.-), encoded by KRH_RS03620.
- Phosphate [cytosol] + H+ [cytosol] => Phosphate [extracellular space] + H+ [extracellular space]. Inorganic phosphate transporter (EC 2.A.20.-.-), encoded by KRH_RS11385 and KRH_RS09420.
- Zn2+ [cytosol] + H+ [extracellular space] + K+ [extracellular space] <=> Zn2+ [extracellular space] + H+ [cytosol] + K+ [cytosol]. ZN2t4, encoded by KRH_RS03395.
- H2O [cytosol] + ATP [cytosol] + Gly-Tyr [extracellular space] => ADP [cytosol] + Phosphate [cytosol] + H+ [cytosol] + Gly-Tyr [cytosol]. Gly-Try ABC transporters (EC 3.A.1.5.-), encoded by KRH_RS03895 or (KRH_RS04915 and KRH_RS10390) or KRH_RS03885.
- H+ [cytosol] + Na+ [extracellular space] <=> H+ [extracellular space] + Na+ [cytosol]. Proton sodium antiport, encoded by (KRH_RS08455 and KRH_RS00810) or KRH_RS07435 or KRH_RS07435.
- Co2+ [cytosol] <=> Co2+ [extracellular space]. cobalt transport in/out via permease (no H+), encoded by KRH_RS03425.
- H2O [cytosol] + ATP [cytosol] + L-Methionine S-oxide [extracellular space] => ADP [cytosol] + Phosphate [cytosol] + H+ [cytosol] + L-Methionine S-oxide [cytosol]. L-methionine S-oxide transport via ABC system, encoded by KRH_RS07950 and KRH_RS07940.
- 2-Oxoglutarate [extracellular space] + H+ [extracellular space] <=> 2-Oxoglutarate [cytosol] + H+ [cytosol]. Transport of a-ketoglutarate, extracellular (EC 2.A.1.6.-), encoded by KRH_RS03620.
- H2O [cytosol] + ATP [cytosol] + Ala-Leu [extracellular space] => ADP [cytosol] + Phosphate [cytosol] + H+ [cytosol] + Ala-Leu [cytosol]. oligopeptide-transporting ATPase (EC 3.6.3.23, 3.A.1.5.-), encoded by KRH_RS03895 or (KRH_RS04915 and KRH_RS10390) or KRH_RS03885.
- H+ [extracellular space] + K+ [extracellular space] + Cd2+ [cytosol] <=> H+ [cytosol] + K+ [cytosol] + Cd2+ [extracellular space]. cadminum transport out via antiport, encoded by KRH_RS03395.
- D-Glucose [extracellular space] + H+ [cytosol] + D-Mannose [cytosol] <=> D-Glucose [cytosol] + H+ [extracellular space] + D-Mannose [extracellular space]. glucose/mannose:H+ permease, encoded by KRH_RS00110.
- H2O [cytosol] + ATP [cytosol] + gly-asp-L [extracellular space] => ADP [cytosol] + Phosphate [cytosol] + H+ [cytosol] + gly-asp-L [cytosol]. oligopeptide-transporting ATPase (EC 3.6.3.23), encoded by KRH_RS03895 or (KRH_RS04915 and KRH_RS10390) or KRH_RS03885.
- H+ [extracellular space] + HYXN [extracellular space] <=> H+ [cytosol] + HYXN [cytosol]. Hypoxanthine ion-coupled transport, encoded by KRH_RS00730.
- H2O [cytosol] + ATP [cytosol] + gly-pro-L [extracellular space] => ADP [cytosol] + Phosphate [cytosol] + H+ [cytosol] + gly-pro-L [cytosol]. Dipeptide transport via ABC system (gly-pro-L) (EC 3.A.1.5.-), encoded by KRH_RS03895 or (KRH_RS04915 and KRH_RS10390) or KRH_RS03885.
- 0.5 O2 [cytosol] + 6 H+ [cytosol] + 2 Cytochrome c2+ [cytosol] <=> H2O [cytosol] + 4 H+ [extracellular space] + 2 Cytochrome c3+ [cytosol]. cytochrome-c oxidase (H+/e- = 2) (EC 1.9.3.1), encoded by KRH_RS06270 and KRH_RS06295 and KRH_RS06300.
- H2O [cytosol] + ATP [cytosol] + Gly-Leu [extracellular space] => ADP [cytosol] + Phosphate [cytosol] + H+ [cytosol] + Gly-Leu [cytosol]. Gly-Leu ABC transporters (EC 3.A.1.5.-), encoded by KRH_RS03895 or (KRH_RS04915 and KRH_RS10390) or KRH_RS03885.
- H2O [cytosol] + ATP [cytosol] + BIOT [extracellular space] => ADP [cytosol] + Phosphate [cytosol] + H+ [cytosol] + BIOT [cytosol]. Biotin ABC transporter, encoded by KRH_RS06050.
- H2O [cytosol] + ATP [cytosol] + Mn2+ [extracellular space] => ADP [cytosol] + Phosphate [cytosol] + Mn2+ [cytosol] + H+ [cytosol]. ABC-type manganese permease complex (EC 3.6.3.35, 3.A.1.15.-, 7.2.2.c), encoded by KRH_RS00615 and KRH_RS00605.
- O2 [extracellular space] <=> O2 [cytosol]. O2 transport via diffusion, no gene assigned.
- H+ [extracellular space] + Choline [extracellular space] <=> H+ [cytosol] + Choline [cytosol]. choline transport via proton symport, encoded by KRH_RS08915 and KRH_RS01915.
- H2O [cytosol] + ATP [cytosol] + gly-glu-L [extracellular space] => ADP [cytosol] + Phosphate [cytosol] + H+ [cytosol] + gly-glu-L [cytosol]. Dipeptide transport via ABC system (gly-glu), encoded by KRH_RS03895 or (KRH_RS04915 and KRH_RS10390) or KRH_RS03885.
- H2O [cytosol] + ATP [cytosol] + Ala-Gln [extracellular space] => ADP [cytosol] + Phosphate [cytosol] + H+ [cytosol] + Ala-Gln [cytosol]. oligopeptide-transporting ATPase (EC 3.6.3.23, 3.A.1.5.-), encoded by KRH_RS03895 or (KRH_RS04915 and KRH_RS10390) or KRH_RS03885.
- H2O [cytosol] + ATP [cytosol] + met-L-ala-L [extracellular space] => ADP [cytosol] + Phosphate [cytosol] + H+ [cytosol] + met-L-ala-L [cytosol]. Dipeptide transport via ABC system (met-ala) (EC 3.A.1.5.-), encoded by KRH_RS03895 or (KRH_RS04915 and KRH_RS10390) or KRH_RS03885.
- H2O [cytosol] + ATP [cytosol] + gly-asn-L [extracellular space] => ADP [cytosol] + Phosphate [cytosol] + H+ [cytosol] + gly-asn-L [cytosol]. Dipeptide transport via ABC system (gly-asn) (EC 3.A.1.5.-), encoded by KRH_RS03895 or (KRH_RS04915 and KRH_RS10390) or KRH_RS03885.
- H2O [cytosol] + ATP [cytosol] + Ala-His [extracellular space] => ADP [cytosol] + Phosphate [cytosol] + H+ [cytosol] + Ala-His [cytosol]. oligopeptide-transporting ATPase (EC 3.6.3.23, 3.A.1.5.-), encoded by KRH_RS03895 or (KRH_RS04915 and KRH_RS10390) or KRH_RS03885.
- CO2 [extracellular space] <=> CO2 [cytosol]. CO2 transporter via diffusion, no gene assigned.
- Cl- [extracellular space] => Cl- [cytosol]. chlorideion transport out via diffusion, no gene assigned.
- 4-Hydroxy-benzylalcohol [cytosol] => 4-Hydroxy-benzylalcohol [extracellular space]. transport of 4-hydroxybenzyl alcohol [extraorganism-cytosol](passive), no gene assigned.
- Sulfate [extracellular space] + H+ [extracellular space] => Sulfate [cytosol] + H+ [cytosol]. sulfate transport in via proton symport (EC 2.A.53.-.-), no gene assigned.
- H2O [cytosol] + ATP [cytosol] + Cu2+ [extracellular space] => ADP [cytosol] + Phosphate [cytosol] + Cu2+ [cytosol] + H+ [cytosol]. Copper transport via ABC system, encoded by KRH_RS03545 and KRH_RS00555.
- H2O [cytosol] + ATP [cytosol] + Cu2+ [cytosol] => ADP [cytosol] + Phosphate [cytosol] + Cu2+ [extracellular space] + H+ [cytosol]. Copper-transporting ATPase (EC 3.6.3.-, 3.6.3.4, 3.A.3.-.-), encoded by KRH_RS03545 and KRH_RS00555.
- H2O [cytosol] + ATP [cytosol] + Mg [extracellular space] => ADP [cytosol] + Phosphate [cytosol] + H+ [cytosol] + Mg [cytosol]. Mg2+-importing ATPase (EC 3.6.3.2, 7.2.2.m), no gene assigned.
- Mg [cytosol] <=> Mg [extracellular space]. magnesium transport in/out via permease (no H+) (EC 1.A.35.-.-), encoded by KRH_RS03425.